84110.0 (lanl/friendlyNets): Pentose phosphate pathway
Organism: Slackia heliotrinireducens
5 reactions and 6 genes.
The model file names no subsystems; reactions are grouped by the subsystem or pathway that their identifiers have in BiGG, VMH, KEGG or MetaCyc, so a group may be only a fragment of its pathway.

- Sedoheptulose7-phosphate + Glyceraldehyde3-phosphate <-> D-Erythrose4-phosphate + D-fructose-6-phosphate in the cytosol. sedoheptulose-7-phosphate:D-glyceraldehyde-3-phosphate glyceronetransferase (EC 2.2.1.2), encoded by VEH02644.1.
- Glyceraldehyde3-phosphate + Sedoheptulose7-phosphate <-> ribose-5-phosphate + D-Xylulose5-phosphate in the cytosol. Sedoheptulose-7-phosphate:D-glyceraldehyde-3-phosphate glycolaldehyde transferase (EC 2.2.1.1), encoded by VEG99792.1 or VEG99794.1.
- ribose-5-phosphate <-> D-Ribulose5-phosphate in the cytosol. D-ribose-5-phosphate aldose-ketose-isomerase (EC 5.3.1.6), encoded by VEH02228.1.
- D-Ribulose5-phosphate <-> D-Xylulose5-phosphate in the cytosol. D-Ribulose-5-phosphate 3-epimerase (EC 5.1.3.1), encoded by VEG99963.1.
- ATP + ribose-5-phosphate <-> AMP + H+ + PRPP in the cytosol. ATP:D-ribose-5-phosphate diphosphotransferase (EC 2.7.6.1), encoded by VEH02297.1.

Genes: VEH02228.1, VEG99963.1, VEH02644.1, VEH02297.1, VEG99792.1, VEG99794.1